Organism: Escherichia coli
Category: Metabolite Pathway / Metabolic

Summary
Phospholipids are membrane components in E. coli. The major phospholipids of E. coli are phosphatidylethanolamine, phosphatidylglycerol, and cardiolipin. All phospholipids contain sn-glycerol-3-phosphate esterified with fatty acids at the sn-1 and sn-2 positions. The reaction starts from a glycerone phosphate (dihydroxyacetone phosphate) produced in glycolysis. The glycerone phosphate is transformed into an sn-glycerol 3-phosphate (glycerol 3 phosphate) by NADPH-driven glycerol-3-phosphate dehydrogenase. sn-Glycerol 3-phosphate is transformed to a 1-acyl-sn-glycerol 3-phosphate (lysophosphatidic acid). This can be achieved by an sn-glycerol-3-phosphate acyltransferase that interacts either with a long-chain acyl-CoA or with an acyl-[acp]. The 1-acyl-sn-glycerol 3-phosphate is transformed into a 1,2-diacyl-sn-glycerol 3-phosphate (phosphatidic acid) through a 1-acylglycerol-3-phosphate O-acyltransferase. This compound is then converted into a CPD-diacylglycerol through a CTP phosphatidate cytididyltransferase. CPD-diacylglycerol can be transformed either into an L-1-phosphatidylserine or an L-1-phosphatidylglycerol-phosphate through a phosphatidylserine synthase or a phosphatidylglycerophosphate synthase, respectively. The L-1-phosphatidylserine transforms into L-1-phosphatidylethanolamine through a phosphatidylserine decarboxylase. On the other hand, L-1-phosphatidylglycerol-phosphate gets transformed into an L-1-phosphatidyl-glycerol through a phosphatidylglycerophosphatase. These 2 products combine to produce a cardiolipin and an ethanolamine. The L-1 phosphatidyl-glycerol can also interact with cardiolipin synthase resulting in a glycerol and a cardiolipin.

Steps
1. Dihydroxyacetone phosphate + Hydrogen Ion + NADPH => NADP + Glycerol 3-phosphate; enzyme: glycerol-3-phosphate dehydrogenase (aerobic) (gpsA); EC 1.1.1.94
2. Acyl carrier protein (acpP) + Glycerol 3-phosphate => Acyl carrier protein (acpP) + LPA(18:1(9Z)/0:0); enzyme: Glycerol-3-phosphate acyltransferase (plsB)
3. LPA(18:1(9Z)/0:0) + Stearoyl-CoA => Coenzyme A + DG(19:1(9Z)/18:1(9Z)/0:0); enzyme: 1-acyl-sn-glycerol-3-phosphate acyltransferase (plsC)
4. Cytidine triphosphate + Hydrogen Ion + DG(19:1(9Z)/18:1(9Z)/0:0) => CDP-DG(19:1(9Z)/18:1(9Z)) + Pyrophosphate; enzyme: Phosphatidate cytidylyltransferase (cdsA)
5. CDP-DG(19:1(9Z)/18:1(9Z)) + Glycerol 3-phosphate => Cytidine monophosphate + Hydrogen Ion + PGP(18:1(9Z)/18:1(9Z)); enzyme: CDP-diacylglycerol--glycerol-3-phosphate 3-phosphatidyltransferase (pgsA)
6. Water + PGP(18:1(9Z)/18:1(9Z)) => PG(18:1(9Z)/18:1(9Z)) + Phosphate; enzyme: phosphatidylglycerophosphatase (pgpB, pgpA)
7. CDP-DG(19:1(9Z)/18:1(9Z)) + L-Serine => Cytidine monophosphate + Hydrogen Ion + PS(19:iso/18:1(9Z)); enzyme: CDP-diacylglycerol--serine O-phosphatidyltransferase (pssA)
8. Acyl carrier protein (acpP) + LPA(18:1(9Z)/0:0) => Acyl carrier protein (acpP) + DG(19:1(9Z)/18:1(9Z)/0:0); enzyme: 1-acyl-sn-glycerol-3-phosphate acyltransferase (plsC)
9. Octadecenoyl-CoA (N-C18:1CoA) + Glycerol 3-phosphate => Coenzyme A + LPA(18:1(9Z)/0:0); enzyme: Glycerol-3-phosphate acyltransferase (plsB)
10. PS(17:0cycw7c/14:0(3-OH)) + Hydrogen Ion => Carbon dioxide + PE(17:0cycw7c/14:0(3-OH)); enzyme: Phosphatidylserine decarboxylase proenzyme (psd)
11. PG(18:1(9Z)/18:1(9Z)) + PE(17:0cycw7c/14:0(3-OH)) => Ethanolamine + CL(17:0cycw7c/18:1(9Z)/14:0/18:1(9Z)); enzyme: cardiolipin synthase c (clsC)

Linked pathways
glycolysis and pyruvate dehydrogenase (SMP00807)

Proteins
1-acyl-sn-glycerol-3-phosphate acyltransferase (plsC, P26647); Glycerol-3-phosphate dehydrogenase [NAD(P)+] (gpsA, P0A6S7); Phosphatidylglycerophosphatase A (pgpA, P18200); CDP-diacylglycerol--serine O-phosphatidyltransferase (pssA, P23830); Acyl carrier protein (acpP, P0A6A8); Glycerol-3-phosphate acyltransferase (plsB, P0A7A7); CDP-diacylglycerol--glycerol-3-phosphate 3-phosphatidyltransferase (pgsA, P0ABF8); cardiolipin synthase c (clsC, P75919); Phosphatidate cytidylyltransferase (cdsA, P0ABG1); Phosphatidylserine decarboxylase proenzyme (psd, P0A8K1); Phosphatidylglycerophosphatase B (pgpB, P0A924)

Metabolites
CDP-DG(19:1(9Z)/18:1(9Z)); CL(17:0cycw7c/18:1(9Z)/14:0/18:1(9Z)); Carbon dioxide; Coenzyme A; Cytidine monophosphate; Cytidine triphosphate; DG(19:1(9Z)/18:1(9Z)/0:0); Dihydroxyacetone phosphate; Ethanolamine; Glycerol 3-phosphate; Hydrogen Ion; L-Serine; LPA(18:1(9Z)/0:0); NADP; NADPH; Octadecenoyl-CoA (N-C18:1CoA); PE(17:0cycw7c/14:0(3-OH)); PG(18:1(9Z)/18:1(9Z)); PGP(18:1(9Z)/18:1(9Z)); PS(17:0cycw7c/14:0(3-OH)); PS(19:iso/18:1(9Z)); Phosphate; Pyrophosphate; Stearoyl-CoA; Water

References
PMID 26443744, PMID 8041620, PMID 9278503, PMID 16738553, PMID 10074094, PMID 6251087, PMID 6997313, PMID 1557036, PMID 2995358, PMID 2002065, PMID 9205837, PMID 3042771, PMID 7610040, PMID 3003065, PMID 8195097, PMID 9097040, PMID 2846511, PMID 8940025

Pathway: Phospholipid Biosynthesis CL(17:0cycw7/18:1(9Z)/14:0/18:1(9Z)) (SMP0001727, PW001712)